One subsystem of Gut microbiome atlas model msp_1308, a genome-scale metabolic model of Turicibacter sanguinis 2 (metagenomic species pangenome msp_1308): 3 reactions.
The model file names no subsystems; reactions are grouped by the subsystem or pathway that their identifiers have in BiGG, VMH, KEGG or MetaCyc, so a group may be only a fragment of its pathway.

1. L-Histidinol-phosphate phosphohydrolase, EC 3.1.3.15
   H2O + L-histidinol-phosphate -> Phosphate + H+ + L-Histidinol  (cytosol)

2. 5-Amino-2-oxopentanoate:2-oxoglutarate aminotransferase, EC 2.6.1.9
   2-Oxoglutarate + L-histidinol-phosphate <-> L-Glutamate + imidazole acetol-phosphate  (cytosol)

3. Imidazole acetaldehyde:NAD+ oxidoreductase, EC 1.2.1.3
   H2O + NAD + Imidazole acetaldehyde -> NADH + 2 H+ + 4-Imidazoleacetate  (cytosol)

Subsystem: Histidine metabolism